One subsystem of AGORA2 Escherichia coli DEC2A, a genome-scale metabolic model of Escherichia coli DEC2A, version 2.01: 15 reactions and 22 genes.

- 5-amino-1-(5-phospho-D-ribosyl)imidazole + H2O => 4-Amino-5-hydroxymethyl-2-methylpyrimidine + glycolaldehyde + 0.5 O2 + phosphate in the cytosol. 4-amino-5-hydroxymethyl-2-methylpyrimidine synthetase, encoded by BD68_RS01655. MetaNetX MNXR80464.
- 4-Amino-5-hydroxymethyl-2-methylpyrimidine + ATP => 4-Amino-2-methyl-5-phosphomethylpyrimidine + ADP + H+ in the cytosol. hydroxymethylpyrimidine kinase (ATP) (EC 2.7.1.49), encoded by BD68_RS11035. MetaNetX MNXR2985.
- 4-Amino-2-methyl-5-phosphomethylpyrimidine + ATP => 2-Methyl-4-amino-5-hydroxymethylpyrimidine diphosphate + ADP in the cytosol. phosphomethylpyrimidine kinase (EC 2.7.4.7), encoded by 868138.3.2617_18.peg. MetaNetX MNXR69768.
- 2-Methyl-4-amino-5-hydroxymethylpyrimidine diphosphate + 4-Methyl-5-(2-phosphoethyl)-thiazole + H+ => Diphosphate + Thiamin monophosphate in the cytosol. thiamine-phosphate diphosphorylase (EC 2.5.1.3), encoded by BD68_RS01660. MetaNetX MNXR55960.
- H2O + Thiamin monophosphate => phosphate + Thiamin in the cytosol. Thiamin Phosphatase (EC 3.1.3.1, 3.1.3.100, 3.1.3.2), encoded by WP_001298457.1. KEGG R02135; MetaNetX MNXR104823.
- ATP + Thiamin => ADP + H+ + Thiamin monophosphate in the cytosol. thiamine kinase (EC 2.7.1.89), encoded by WP_001116587.1 or BD68_RS15795.
- ATP + Thiamin monophosphate => ADP + Thiamine diphosphate in the cytosol. thiamine-phosphate kinase (EC 2.7.4.16), encoded by BD68_RS19225 or WP_000742109.1.
- 2-Methyl-4-amino-5-hydroxymethylpyrimidine diphosphate + 4-Methyl-5-[2-(phosphonooxy)ethyl]-1,3-thiazole-2-carboxylate + 2 H+ <=> CO2 + Diphosphate + Thiamin monophosphate in the cytosol. Thiamine-phosphate diphosphorylase, encoded by 868138.3.4684_5.peg.
- H2O + Thiamin => 4-Amino-5-hydroxymethyl-2-methylpyrimidine + 4-Methyl-5-(2-hydroxyethyl)-thiazole + H+ in the cytosol. thiaminase (EC 3.5.99.2), encoded by WP_000766886.1 or BD68_RS18165 or WP_001237072.1. MetaNetX MNXR5106.
- 4-Methyl-5-(2-hydroxyethyl)-thiazole + ATP => 4-Methyl-5-(2-phosphoethyl)-thiazole + ADP + H+ in the cytosol. hydroxyethylthiazole kinase (EC 2.7.1.50), encoded by WP_001195612.1 or BD68_RS11030. MetaNetX MNXR2946.
- 5-amino-1-(5-phospho-D-ribosyl)imidazole + H2O + NAD+ => 4-Amino-2-methyl-5-phosphomethylpyrimidine + 2 Formate + 3 H+ + NADH in the cytosol. 4-amino-2-methyl-5-phosphomethylpyrimidine synthetase, no gene assigned. MetaNetX MNXR68362.
- 5-amino-1-(5-phospho-D-ribosyl)imidazole + S-Adenosyl-L-methionine => 4-Amino-2-methyl-5-phosphomethylpyrimidine + carbon monoxide + 5-Deoxyadenosine + Formate + 2 H+ + L-methionine in the cytosol. 4-amino-2-methyl-5-phosphomethylpyrimidine synthetase, encoded by 868138.3.4685_16.peg.
- Adenylyl-[ThiS protein] + S-sulfanylcysteine-[IscS protein] + NADPH <=> AMP + HS-[IscS protein] + NADP+ + Thiocarboxy-[ThiS protein] in the cytosol. tRNA uracil 4-sulfurtransferase, encoded by 868138.3.734_20.peg.
- 1-deoxy-D-xylulose 5-phosphate + Iminoglycine + Thiocarboxy-[ThiS protein] <=> 2-[(2R,5Z)-2-Carboxy-4-methylthiazol-5(2H)-ylidene]ethyl phosphate + 2 H2O + H+ + [ThiS protein] in the cytosol. Thiazole synthase, encoded by 868138.3.4681.peg.
- ATP + L-cysteine + 1-deoxy-D-xylulose 5-phosphate + L-tyrosine => 4-Hydroxy-benzyl alcohol + 4-Methyl-5-(2-phosphoethyl)-thiazole + L-alanine + AMP + CO2 + H2O + H+ + Diphosphate in the cytosol. thiazole phosphate synthesis, encoded by unknown gene and BD68_RS01665 and unknown genes and BD68_RS01675 and (WP_001166248.1 or BD68_RS01670). MetaNetX MNXR69971.

Genes: BD68_RS01655, 868138.3.4685_16.peg, 868138.3.4681.peg, WP_001195612.1, BD68_RS11030, BD68_RS11035, 868138.3.2617_18.peg, 868138.3.734_20.peg, WP_001298457.1, BD68_RS01665, BD68_RS01675, WP_001166248.1, BD68_RS01670, WP_001116587.1, BD68_RS15795, WP_000766886.1, BD68_RS18165, WP_001237072.1, BD68_RS19225, WP_000742109.1, BD68_RS01660, 868138.3.4684_5.peg

Subsystem: Thiamine metabolism